AGORA2 Lactobacillus helveticus DPC 4571: Drug metabolism
Organism: Lactobacillus helveticus DPC 4571
4 reactions and 3 genes.
Reactions are grouped by the subsystem they have in other AGORA2 strains.

- Chloramphenicol + H+ + NADPH <-> H2O + NADP+ + Nitrosochloramphenicol in the cytoplasm. Chloramphenicol Microbiota nitroreduction, encoded by 405566.6.665.peg or 405566.6.668.peg.
- Clonazepam + 3 H+ + 3 NADPH <-> 7-Aminoclonazepam + 2 H2O + 3 NADP+ in the cytoplasm. Clonazepam Microbiota nitroreduction, encoded by 405566.6.665.peg or 405566.6.668.peg.
- H2O + Lactulose -> D-Fructose + D-Galactose in the extracellular. B-Galactosidase (Lactulose), Extracellular, encoded by 405566.6.1625_10.peg.
- 3 H+ + 3 NADPH + Nitrazepam, Benzalin, Neozepam <-> 7-Amino Nitrozepam + 2 H2O + 3 NADP+ in the cytoplasm. Nitrazepam Microbiota nitroreduction, encoded by 405566.6.665.peg or 405566.6.668.peg.

Genes: 405566.6.665.peg, 405566.6.668.peg, 405566.6.1625_10.peg